Transport, Outer Membrane Porin in Escherichia coli (genome 562.14013) (part 2 of 2)
Subsystem of BiGGr 562_14013, a genome-scale metabolic model of Escherichia coli (genome 562.14013). It holds 268 reactions and 8 genes.
The model file names no subsystems; reactions are grouped by the subsystem or pathway that their identifiers have in BiGG, VMH, KEGG or MetaCyc, so a group may be only a fragment of its pathway.

- N-acetyl-D-glucosamine [extracellular space] <-> N-acetyl-D-glucosamine [periplasm]. N-Acetyl-D-glucosamine transport via diffusion (extracellular to periplasm), encoded by OPABBGCH_03537 or OPABBGCH_02799 or OPABBGCH_02305 or OPABBGCH_01378.
- L-methionine [extracellular space] <-> L-methionine [periplasm]. L-methionine transport via diffusion (extracellular to periplasm), encoded by OPABBGCH_03537 or OPABBGCH_02799 or OPABBGCH_02305 or OPABBGCH_01378.
- D-mannitol [extracellular space] <-> D-mannitol [periplasm]. mannitol transport via diffusion (extracellular to periplasm), encoded by OPABBGCH_02305 or OPABBGCH_01378 or OPABBGCH_03537 or OPABBGCH_02799.
- D-glucopyranose 6-phosphate(2-) [extracellular space] <-> D-glucopyranose 6-phosphate(2-) [periplasm]. glucose 6-phosphate transport via diffusion (extracellular to periplasm), encoded by OPABBGCH_03537 or OPABBGCH_02799 or OPABBGCH_02305 or OPABBGCH_01378.
- sodium(1+) [extracellular space] <-> sodium(1+) [periplasm]. sodium transport via diffusion (extracellular to periplasm), encoded by OPABBGCH_03537 or OPABBGCH_02799 or OPABBGCH_02305 or OPABBGCH_01378.
- molybdate [extracellular space] <-> molybdate [periplasm]. molybdate transport via diffusion (extracellular to periplasm), encoded by OPABBGCH_03537 or OPABBGCH_02799 or OPABBGCH_02305 or OPABBGCH_01378.
- nickel(2+) [extracellular space] <-> nickel(2+) [periplasm]. nickel transport via diffusion (extracellular to periplasm), encoded by OPABBGCH_03537 or OPABBGCH_02799 or OPABBGCH_02305 or OPABBGCH_01378.
- nicotinate [extracellular space] <-> nicotinate [periplasm]. Nicotinic acid transport via diffusion (extracellular to periplasm), encoded by OPABBGCH_03537 or OPABBGCH_02799 or OPABBGCH_02305 or OPABBGCH_01378.
- ammonium [extracellular space] <-> ammonium [periplasm]. ammonia transport via diffusion (extracellular to periplasm), encoded by OPABBGCH_02305 or OPABBGCH_01378 or OPABBGCH_03537 or OPABBGCH_02799.
- hydrogen peroxide [extracellular space] <-> hydrogen peroxide [periplasm]. hydrogen peroxide transport via diffusion (external), encoded by OPABBGCH_03537 or OPABBGCH_02799 or OPABBGCH_02305 or OPABBGCH_01378.
- adenine [extracellular space] <-> adenine [periplasm]. adenine transport via diffusion (extracellular to periplasm), encoded by OPABBGCH_03537 or OPABBGCH_02799 or OPABBGCH_02305 or OPABBGCH_01378.
- arsenite(3-) [extracellular space] <-> arsenite(3-) [periplasm]. arsenite transport via diffusion (extracellular to periplasm), encoded by OPABBGCH_03537 or OPABBGCH_02799 or OPABBGCH_02305 or OPABBGCH_01378.
- agmatinium(2+) [extracellular space] <-> agmatinium(2+) [periplasm]. agmatine transport via diffusion (extracellular to periplasm), encoded by OPABBGCH_03537 or OPABBGCH_02799 or OPABBGCH_02305 or OPABBGCH_01378.
- L-alanine [extracellular space] <-> L-alanine [periplasm]. L-alanine transport via diffusion (extracellular to periplasm), encoded by OPABBGCH_03537 or OPABBGCH_02305 or OPABBGCH_01378 or OPABBGCH_02799.
- beta-alanine [extracellular space] <-> beta-alanine [periplasm]. beta-alanine transport via diffusion (extracellular to periplasm), encoded by OPABBGCH_03537 or OPABBGCH_02799 or OPABBGCH_02305 or OPABBGCH_01378.
- D-alanine [extracellular space] <-> D-alanine [periplasm]. D-Alanine transport via diffusion (extracellular to periplasm), encoded by OPABBGCH_03537 or OPABBGCH_02799 or OPABBGCH_02305 or OPABBGCH_01378.
- 2-(alpha-D-mannosyl)-D-glycerate [extracellular space] <-> 2-(alpha-D-mannosyl)-D-glycerate [periplasm]. 2-O-alpha-mannosyl-D-glycerate transport via diffusion (extracellular to periplasm), encoded by OPABBGCH_03537 or OPABBGCH_02799 or OPABBGCH_02305 or OPABBGCH_01378.
- adenosine 5'-monophosphate(2-) [extracellular space] <-> adenosine 5'-monophosphate(2-) [periplasm]. AMP transport via diffusion (extracellular to periplasm), encoded by OPABBGCH_01378 or OPABBGCH_03537 or OPABBGCH_02799 or OPABBGCH_02305.
- D-fructofuranuronate [extracellular space] <-> D-fructofuranuronate [periplasm]. D-fructuronate transport via diffusion (extracellular), encoded by OPABBGCH_03537 or OPABBGCH_02799 or OPABBGCH_02305 or OPABBGCH_01378.
- aldehydo-L-arabinose [extracellular space] <-> aldehydo-L-arabinose [periplasm]. L-arabinose transport via diffusion (extracellular to periplasm), encoded by OPABBGCH_03537 or OPABBGCH_02799 or OPABBGCH_02305 or OPABBGCH_01378.
- L-argininium(1+) [extracellular space] <-> L-argininium(1+) [periplasm]. L-arginine transport via diffusion (extracellular to periplasm), encoded by OPABBGCH_03537 or OPABBGCH_02799 or OPABBGCH_02305 or OPABBGCH_01378.
- L-ascorbic acid [extracellular space] <-> L-ascorbic acid [periplasm]. L-ascorbate transport via diffusion (extracellular to periplasm), encoded by OPABBGCH_03537 or OPABBGCH_02799 or OPABBGCH_02305 or OPABBGCH_01378.
- D-glycerate [extracellular space] <-> D-glycerate [periplasm]. D-glycerate transport via diffusion (extracellular to periplasm), encoded by OPABBGCH_03537 or OPABBGCH_02799 or OPABBGCH_02305 or OPABBGCH_01378.
- butyrate [extracellular space] <-> butyrate [periplasm]. Butyrate transport via diffusion (extracellular to periplasm), encoded by OPABBGCH_03537 or OPABBGCH_02799 or OPABBGCH_02305 or OPABBGCH_01378.
- choline [extracellular space] <-> choline [periplasm]. choline transport via diffusion (extracellular to periplasm), encoded by OPABBGCH_03537 or OPABBGCH_02799 or OPABBGCH_02305 or OPABBGCH_01378.
- S-methyl-L-methionine [extracellular space] <-> S-methyl-L-methionine [periplasm]. S-methyl-L-methionine transport via diffusion (extracellular to periplasm), encoded by OPABBGCH_03537 or OPABBGCH_02799 or OPABBGCH_02305 or OPABBGCH_01378.
- iron(3+) [extracellular space] <-> iron(3+) [periplasm]. iron (III) transport via diffusion (extracellular to periplasm), encoded by OPABBGCH_03537 or OPABBGCH_02799 or OPABBGCH_02305 or OPABBGCH_01378.
- magnesium(2+) [extracellular space] <-> magnesium(2+) [periplasm]. magnesium (Mg+2) transport via diffusion (extracellular to periplasm), encoded by OPABBGCH_03537 or OPABBGCH_02799 or OPABBGCH_02305 or OPABBGCH_01378.
- zinc(2+) [extracellular space] <-> zinc(2+) [periplasm]. zinc (Zn+2) transport via diffusion (extracellular to periplasm), encoded by OPABBGCH_03537 or OPABBGCH_02799 or OPABBGCH_02305 or OPABBGCH_01378.
- cadmium(2+) [extracellular space] <-> cadmium(2+) [periplasm]. cadmium (Cd+2) transport via diffusion (extracellular to periplasm), encoded by OPABBGCH_03537 or OPABBGCH_02799 or OPABBGCH_02305 or OPABBGCH_01378.
- carbon dioxide [extracellular space] <-> carbon dioxide [periplasm]. CO2 transport via diffusion (extracellular to periplasm), encoded by OPABBGCH_03537 or OPABBGCH_02799 or OPABBGCH_02305 or OPABBGCH_01378.
- (R)-carnitine [extracellular space] <-> (R)-carnitine [periplasm]. L-carnitine transport via diffusion (extracellular to periplasm), encoded by OPABBGCH_03537 or OPABBGCH_02799 or OPABBGCH_02305 or OPABBGCH_01378.
- cobalt(2+) [extracellular space] <-> cobalt(2+) [periplasm]. cobalt (Co+2) transport via diffusion (extracellular to periplasm), encoded by OPABBGCH_03537 or OPABBGCH_02799 or OPABBGCH_02305 or OPABBGCH_01378.
- 2'-deoxyinosine [extracellular space] <-> 2'-deoxyinosine [periplasm]. deoxyinosine transport via diffusion (extracellular to periplasm), encoded by OPABBGCH_03537 or OPABBGCH_02799 or OPABBGCH_02305 or OPABBGCH_01378.
- 2'-deoxyinosine 5'-phosphate(2-) [extracellular space] <-> 2'-deoxyinosine 5'-phosphate(2-) [periplasm]. dIMP transport via diffusion (extracellular to periplasm), encoded by OPABBGCH_03537 or OPABBGCH_02799 or OPABBGCH_02305 or OPABBGCH_01378.
- dimethyl sulfide [extracellular space] <-> dimethyl sulfide [periplasm]. Dimethyl sulfide transport via diffusion (extracellular to periplasm), encoded by OPABBGCH_03537 or OPABBGCH_02799 or OPABBGCH_02305 or OPABBGCH_01378.
- cytosine [extracellular space] <-> cytosine [periplasm]. cytosine transport via diffusion (extracellular to periplasm), encoded by OPABBGCH_03537 or OPABBGCH_02799 or OPABBGCH_02305 or OPABBGCH_01378.
- cyanate [extracellular space] <-> cyanate [periplasm]. Cyanate transport via diffusion (extracellular to periplasm), encoded by OPABBGCH_01378 or OPABBGCH_03537 or OPABBGCH_02799 or OPABBGCH_02305.
- mercury(2+) [extracellular space] <-> mercury(2+) [periplasm]. mercury (Hg+2) transport via diffusion (extracellular to periplasm), encoded by OPABBGCH_03537 or OPABBGCH_02799 or OPABBGCH_02305 or OPABBGCH_01378.
- xanthosine [extracellular space] <-> xanthosine [periplasm]. xanthosine transport via diffusion (extracellular to periplasm), encoded by OPABBGCH_03537 or OPABBGCH_02799 or OPABBGCH_02305 or OPABBGCH_01378.
- L-cysteine zwitterion [extracellular space] <-> L-cysteine zwitterion [periplasm]. L-cysteine transport via diffusion (extracellular to periplasm), encoded by OPABBGCH_03537 or OPABBGCH_02799 or OPABBGCH_02305 or OPABBGCH_01378.
- cytidine [extracellular space] <-> cytidine [periplasm]. cytidine transport via diffusion (extracellular to periplasm), encoded by OPABBGCH_03537 or OPABBGCH_02799 or OPABBGCH_02305 or OPABBGCH_01378.
- dihydroxyacetone [extracellular space] <-> dihydroxyacetone [periplasm]. Dihydroxyacetone transport via diffusion (extracellular to periplasm), encoded by OPABBGCH_03537 or OPABBGCH_02799 or OPABBGCH_02305 or OPABBGCH_01378.
- ethanol [extracellular space] <-> ethanol [periplasm]. ethanol transport via diffusion (extracellular to periplasm), encoded by OPABBGCH_03537 or OPABBGCH_02799 or OPABBGCH_02305 or OPABBGCH_01378.
- decanoate [extracellular space] <-> decanoate [periplasm]. Decanoate transport via diffusion (extracellular to periplasm), encoded by OPABBGCH_03537 or OPABBGCH_02799 or OPABBGCH_02305 or OPABBGCH_01378.
- acetoacetate [extracellular space] <-> acetoacetate [periplasm]. acetoacetate transport via diffusion (extracellular to periplasm), encoded by OPABBGCH_03537 or OPABBGCH_02799 or OPABBGCH_02305 or OPABBGCH_01378.
- 2'-deoxyguanosine [extracellular space] <-> 2'-deoxyguanosine [periplasm]. deoxyguanosine transport via diffusion (extracellular to periplasm), encoded by OPABBGCH_03537 or OPABBGCH_02799 or OPABBGCH_02305 or OPABBGCH_01378.
- hydrogen sulfide [extracellular space] <-> hydrogen sulfide [periplasm]. h2s transport via diffusion (extracellular to periplasm), encoded by OPABBGCH_02305 or OPABBGCH_01378 or OPABBGCH_03537 or OPABBGCH_02799.
- tyraminium [extracellular space] <-> tyraminium [periplasm]. tyramine transport via diffusion (extracellular to periplasm), encoded by OPABBGCH_03537 or OPABBGCH_02799 or OPABBGCH_02305 or OPABBGCH_01378.
- cytidine 5'-monophosphate(2-) [extracellular space] <-> cytidine 5'-monophosphate(2-) [periplasm]. CMP transport via diffusion (extracellular to periplasm), encoded by OPABBGCH_03537 or OPABBGCH_02799 or OPABBGCH_02305 or OPABBGCH_01378.
- dUMP(2-) [extracellular space] <-> dUMP(2-) [periplasm]. dUMP transport via diffusion (extracellular to periplasm), encoded by OPABBGCH_03537 or OPABBGCH_02799 or OPABBGCH_02305 or OPABBGCH_01378.
- 5'-xanthylate(2-) [extracellular space] <-> 5'-xanthylate(2-) [periplasm]. XMP transport via diffusion (extracellular to periplasm), encoded by OPABBGCH_03537 or OPABBGCH_02799 or OPABBGCH_02305 or OPABBGCH_01378.
- formaldehyde [extracellular space] <-> formaldehyde [periplasm]. formaldehyde transport via diffusion (extracellular to periplasm), encoded by OPABBGCH_03537 or OPABBGCH_02799 or OPABBGCH_02305 or OPABBGCH_01378.
- copper(2+) [extracellular space] <-> copper(2+) [periplasm]. copper (Cu+2) transport via diffusion (extracellular to periplasm), encoded by OPABBGCH_02305 or OPABBGCH_01378 or OPABBGCH_03537 or OPABBGCH_02799.
- chloride [extracellular space] <-> chloride [periplasm]. chloride (Cl-1) transport via diffusion (extracellular to periplasm), encoded by OPABBGCH_03537 or OPABBGCH_02799 or OPABBGCH_02305 or OPABBGCH_01378.
- D-cysteine zwitterion [extracellular space] <-> D-cysteine zwitterion [periplasm]. D-cysteine transport via diffusion (extracellular to periplasm), encoded by OPABBGCH_03537 or OPABBGCH_02799 or OPABBGCH_02305 or OPABBGCH_01378.
- guanosine 5'-monophosphate(2-) [extracellular space] <-> guanosine 5'-monophosphate(2-) [periplasm]. GMP transport via diffusion (extracellular to periplasm), encoded by OPABBGCH_01378 or OPABBGCH_03537 or OPABBGCH_02799 or OPABBGCH_02305.
- IMP(2-) [extracellular space] <-> IMP(2-) [periplasm]. IMP transport via diffusion (extracellular to periplasm), encoded by OPABBGCH_03537 or OPABBGCH_02799 or OPABBGCH_02305 or OPABBGCH_01378.
- 1-(sn-glycero-3-O-phosphonato)-1D-myo-inositol [extracellular space] <-> 1-(sn-glycero-3-O-phosphonato)-1D-myo-inositol [periplasm]. glycero-3-phospho-1-inositol transport via diffusion (extracellular to periplasm), encoded by OPABBGCH_03537 or OPABBGCH_02799 or OPABBGCH_02305 or OPABBGCH_01378.
- sn-glycero-3-phosphoglycerol(1-) [extracellular space] <-> sn-glycero-3-phosphoglycerol(1-) [periplasm]. glycerophoglycerol transport via diffusion (extracellular to periplasm), encoded by OPABBGCH_03537 or OPABBGCH_02799 or OPABBGCH_02305 or OPABBGCH_01378.
- glycerophosphatidylethanolamine [extracellular space] <-> glycerophosphatidylethanolamine [periplasm]. glycero-3-phosphoethanolamine transport via diffusion (extracellular to periplasm), encoded by OPABBGCH_02799 or OPABBGCH_02305 or OPABBGCH_01378 or OPABBGCH_03537.
- choline alfoscerate [extracellular space] <-> choline alfoscerate [periplasm]. glycero-3-phosphocholine transport via diffusion (extracellular to periplasm), encoded by OPABBGCH_03537 or OPABBGCH_02799 or OPABBGCH_02305 or OPABBGCH_01378.
- uridine 5'-monophosphate(2-) [extracellular space] <-> uridine 5'-monophosphate(2-) [periplasm]. UMP transport via diffusion (extracellular to periplasm), encoded by OPABBGCH_02799 or OPABBGCH_02305 or OPABBGCH_01378 or OPABBGCH_03537.
- D-glucopyranose 1-phosphate(2-) [extracellular space] <-> D-glucopyranose 1-phosphate(2-) [periplasm]. D-glucose 1-phosphate transport via diffusion, encoded by OPABBGCH_03537 or OPABBGCH_02799 or OPABBGCH_02305 or OPABBGCH_01378.
- shikimate [extracellular space] <-> shikimate [periplasm]. shikimate transport via diffusion (extracellular to periplasm), encoded by OPABBGCH_03537 or OPABBGCH_02799 or OPABBGCH_02305 or OPABBGCH_01378.
- manganese(2+) [extracellular space] <-> manganese(2+) [periplasm]. Manganese (Mn+2) transport via diffusion (extracellular to periplasm), encoded by OPABBGCH_03537 or OPABBGCH_02799 or OPABBGCH_02305 or OPABBGCH_01378.
- alpha-D-galactose 1-phosphate(2-) [extracellular space] <-> alpha-D-galactose 1-phosphate(2-) [periplasm]. D-galactose 1-phosphate transport via diffusion (extracellular to periplasm), encoded by OPABBGCH_03537 or OPABBGCH_02799 or OPABBGCH_02305 or OPABBGCH_01378.
- superoxide [extracellular space] <-> superoxide [periplasm]. superoxide anion transport via diffusion (extracellular to periplasm), encoded by OPABBGCH_02305 or OPABBGCH_01378 or OPABBGCH_03537 or OPABBGCH_02799.
- L-homoserine [extracellular space] <-> L-homoserine [periplasm]. L-homoserine transport via diffusion (extracellular to periplasm), encoded by OPABBGCH_03537 or OPABBGCH_02799 or OPABBGCH_02305 or OPABBGCH_01378.
- sulfur dioxide [extracellular space] <-> sulfur dioxide [periplasm]. SO2 transport via diffusion (extracellular to periplasm), encoded by OPABBGCH_03537 or OPABBGCH_02799 or OPABBGCH_02305 or OPABBGCH_01378.
- 2'-deoxyadenosine 5'-monophosphate(2-) [extracellular space] <-> 2'-deoxyadenosine 5'-monophosphate(2-) [periplasm]. dAMP transport via diffusion (extracellular to periplasm), encoded by OPABBGCH_03537 or OPABBGCH_02799 or OPABBGCH_02305 or OPABBGCH_01378.
- 2'-deoxycytosine 5'-monophosphate(2-) [extracellular space] <-> 2'-deoxycytosine 5'-monophosphate(2-) [periplasm]. dCMP transport via diffusion (extracellular to periplasm), encoded by OPABBGCH_03537 or OPABBGCH_02799 or OPABBGCH_02305 or OPABBGCH_01378.
- 2'-deoxyguanosine 5'-monophosphate(2-) [extracellular space] <-> 2'-deoxyguanosine 5'-monophosphate(2-) [periplasm]. dGMP transport via diffusion (extracellular to periplasm), encoded by OPABBGCH_03537 or OPABBGCH_02799 or OPABBGCH_02305 or OPABBGCH_01378.
- dTMP(2-) [extracellular space] <-> dTMP(2-) [periplasm]. dTMP transport via diffusion (extracellular to periplasm), encoded by OPABBGCH_03537 or OPABBGCH_02799 or OPABBGCH_02305 or OPABBGCH_01378.
- O-acetyl-L-serine [extracellular space] <-> O-acetyl-L-serine [periplasm]. O-Acetyl-L-serine transport via diffusion (extracellular to periplasm), encoded by OPABBGCH_02305 or OPABBGCH_01378 or OPABBGCH_03537 or OPABBGCH_02799.
- D-alanyl-D-alanine zwitterion [extracellular space] <-> D-alanyl-D-alanine zwitterion [periplasm]. D-alanyl-D-alanine (DalaDala) transport via diffusion (extracellular to periplasm), encoded by OPABBGCH_03537 or OPABBGCH_02799 or OPABBGCH_02305 or OPABBGCH_01378.
- (S)-malate(2-) [extracellular space] <-> (S)-malate(2-) [periplasm]. Malate transport via diffusion (extracellular to periplasm), encoded by OPABBGCH_03537 or OPABBGCH_02799 or OPABBGCH_02305 or OPABBGCH_01378.
- nitrate [extracellular space] <-> nitrate [periplasm]. nitrate transport via diffusion (extracellular to periplasm), encoded by OPABBGCH_02305 or OPABBGCH_03537 or OPABBGCH_02799 or OPABBGCH_01378.
- D-ribofuranose [extracellular space] <-> D-ribofuranose [periplasm]. ribose transport via diffusion (extracellular to periplasm), encoded by OPABBGCH_03537 or OPABBGCH_02799 or OPABBGCH_02305 or OPABBGCH_01378.
- thiamine(1+) [extracellular space] <-> thiamine(1+) [periplasm]. Thiamine transport via diffusion (extracellular to periplasm), encoded by OPABBGCH_03537 or OPABBGCH_02799 or OPABBGCH_02305 or OPABBGCH_01378.
- L-xylulose [extracellular space] <-> L-xylulose [periplasm]. L-xylulose transport via diffusion (extracellular to periplasm), encoded by OPABBGCH_03537 or OPABBGCH_02799 or OPABBGCH_02305 or OPABBGCH_01378.
- aldehydo-D-allose [extracellular space] <-> aldehydo-D-allose [periplasm]. Allose transport via diffusion (extracellular to periplasm), encoded by OPABBGCH_02799 or OPABBGCH_03537 or OPABBGCH_02305 or OPABBGCH_01378.
- 3,4-dihydroxyphenylacetaldehyde [extracellular space] <-> 3,4-dihydroxyphenylacetaldehyde [periplasm]. dihydroxyphenylacetaldehyde transport via diffusion (extracellular to periplasm), encoded by OPABBGCH_03537 or OPABBGCH_02799 or OPABBGCH_02305 or OPABBGCH_01378.
- L-proline [extracellular space] <-> L-proline [periplasm]. L-proline transport via diffusion (extracellular to periplasm), encoded by OPABBGCH_02305 or OPABBGCH_01378 or OPABBGCH_03537 or OPABBGCH_02799.
- guanosine [extracellular space] <-> guanosine [periplasm]. guanosine transport via diffusion (extracellular to periplasm), encoded by OPABBGCH_03537 or OPABBGCH_02799 or OPABBGCH_02305 or OPABBGCH_01378.
- D-glucitol [extracellular space] <-> D-glucitol [periplasm]. D-sorbitol transport via diffusion (extracellular to periplasm), encoded by OPABBGCH_03537 or OPABBGCH_02799 or OPABBGCH_02305 or OPABBGCH_01378.
- formate [extracellular space] <-> formate [periplasm]. formate transport via diffusion (extracellular to periplasm), encoded by OPABBGCH_03537 or OPABBGCH_02799 or OPABBGCH_02305 or OPABBGCH_01378.
- 2-oxoglutarate(2-) [extracellular space] <-> 2-oxoglutarate(2-) [periplasm]. alpha-ketoglutarate transport via diffusion (extracellular to periplasm), encoded by OPABBGCH_03537 or OPABBGCH_02799 or OPABBGCH_02305 or OPABBGCH_01378.
- 1-(5-hydroxy-2-oxo-2,3-dihydroimidazol-4-yl)urea [extracellular space] <-> 1-(5-hydroxy-2-oxo-2,3-dihydroimidazol-4-yl)urea [periplasm]. allantoin transport via diffusion (extracellular to periplasm), encoded by OPABBGCH_03537 or OPABBGCH_02799 or OPABBGCH_02305 or OPABBGCH_01378.
- L-asparagine [extracellular space] <-> L-asparagine [periplasm]. L-asparagine transport via diffusion (extracellular to periplasm), encoded by OPABBGCH_03537 or OPABBGCH_02799 or OPABBGCH_02305 or OPABBGCH_01378.
- propanal [extracellular space] <-> propanal [periplasm]. propanal transport via diffusion (extracellular to periplasm), encoded by OPABBGCH_03537 or OPABBGCH_02799 or OPABBGCH_02305 or OPABBGCH_01378.
- calcium(2+) [extracellular space] <-> calcium(2+) [periplasm]. calcium (Ca+2) transport via diffusion (extracellular to periplasm) (EC 3.6.3.8), encoded by OPABBGCH_03537 or OPABBGCH_02799 or OPABBGCH_02305 or OPABBGCH_01378.
- copper(1+) [extracellular space] <-> copper(1+) [periplasm]. copper (Cu+1) transport via diffusion (extracellular to periplasm), encoded by OPABBGCH_03537 or OPABBGCH_02799 or OPABBGCH_02305 or OPABBGCH_01378.
- (R)-propane-1,2-diol [extracellular space] <-> (R)-propane-1,2-diol [periplasm]. (R)-Propane-1,2-diol transport via diffusion (extracellular to periplasm), encoded by OPABBGCH_03537 or OPABBGCH_02799 or OPABBGCH_02305 or OPABBGCH_01378.
- L-prolinylglycine zwitterion [extracellular space] <-> L-prolinylglycine zwitterion [periplasm]. L-Prolinylglycine transport via diffusion (extracellular to periplasm), encoded by OPABBGCH_03537 or OPABBGCH_02799 or OPABBGCH_02305 or OPABBGCH_01378.
- beta-D-fructofuranose 6-phosphate(2-) [extracellular space] <-> beta-D-fructofuranose 6-phosphate(2-) [periplasm]. fructose 6-phosphate transport via diffusion (extracellular to periplasm), encoded by OPABBGCH_03537 or OPABBGCH_02799 or OPABBGCH_02305 or OPABBGCH_01378.
- alpha-D-glucosamine 6-phosphate(1-) [extracellular space] <-> alpha-D-glucosamine 6-phosphate(1-) [periplasm]. D-glucosamine 6-phosphate transport via diffusion (extracellular to periplasm), encoded by OPABBGCH_03537 or OPABBGCH_02799 or OPABBGCH_02305 or OPABBGCH_01378.
- L-cysteinylglycine zwitterion [extracellular space] <-> L-cysteinylglycine zwitterion [periplasm]. L-Cysteinylglycine transport via diffusion (extracellular to periplasm), encoded by OPABBGCH_03537 or OPABBGCH_02799 or OPABBGCH_02305 or OPABBGCH_01378.
- glutathione disulfide(2-) [extracellular space] <-> glutathione disulfide(2-) [periplasm]. glutathione (ox) transport via diffusion (extracellular to periplasm), encoded by OPABBGCH_03537 or OPABBGCH_02799 or OPABBGCH_02305 or OPABBGCH_01378.
- glutathionate(1-) [extracellular space] <-> glutathionate(1-) [periplasm]. glutathione transport via diffusion (extracellular to periplasm), encoded by OPABBGCH_03537 or OPABBGCH_02799 or OPABBGCH_02305 or OPABBGCH_01378.
- L-galactonate [extracellular space] <-> L-galactonate [periplasm]. L-galactonate transport via diffusion (extracellular to periplasm), encoded by OPABBGCH_01378 or OPABBGCH_02305 or OPABBGCH_02799 or OPABBGCH_03537.
- (R)-malate(2-) [extracellular space] <-> (R)-malate(2-) [periplasm]. D-Malate transport via diffusion (extracellular to periplasm), encoded by OPABBGCH_02305 or OPABBGCH_01378 or OPABBGCH_03537 or OPABBGCH_02799.
- orotate [extracellular space] <-> orotate [periplasm]. Orotate transport via diffusion (extracellular to periplasm), encoded by OPABBGCH_02305 or OPABBGCH_02799 or OPABBGCH_01378 or OPABBGCH_03537.
- 5-dehydro-D-gluconate [extracellular space] <-> 5-dehydro-D-gluconate [periplasm]. 5-Dehydro-D-gluconate transport via diffusion (extracellular to periplasm), encoded by OPABBGCH_02305 or OPABBGCH_03537 or OPABBGCH_02799 or OPABBGCH_01378.
- tungstate [extracellular space] <-> tungstate [periplasm]. tungstate transport via diffusion (extracellular to periplasm), encoded by OPABBGCH_02799 or OPABBGCH_01378 or OPABBGCH_02305 or OPABBGCH_03537.
- S-methyl-5-thio-D-ribofuranose [extracellular space] <-> S-methyl-5-thio-D-ribofuranose [periplasm]. 5-Methylthio-D-ribose transport via proton diffusion (extracellular to periplasm), encoded by OPABBGCH_02305 or OPABBGCH_02799 or OPABBGCH_01378 or OPABBGCH_03537.
- propionate [extracellular space] <-> propionate [periplasm]. propionate transport via diffusion, encoded by OPABBGCH_03537 or OPABBGCH_02305 or OPABBGCH_02799 or OPABBGCH_01378.
- psicosyllysine(1+) [extracellular space] <-> psicosyllysine(1+) [periplasm]. psicoselysine transporter via diffusion (extracellular), encoded by OPABBGCH_02799 or OPABBGCH_01378 or OPABBGCH_02305 or OPABBGCH_03537.
- thymine [extracellular space] <-> thymine [periplasm]. thymine transport via diffusion (extracellular to periplasm), encoded by OPABBGCH_03537 or OPABBGCH_02305 or OPABBGCH_01378 or OPABBGCH_02799.
- L-alanyl-D-glutamate(1-) [extracellular space] <-> L-alanyl-D-glutamate(1-) [periplasm]. L-alanyl-D-glutamate transport via diffusion (extracellular to periplasm), encoded by OPABBGCH_01378 or OPABBGCH_02305 or OPABBGCH_03537 or OPABBGCH_02799.
- 3-hydroxypropionate [extracellular space] <-> 3-hydroxypropionate [periplasm]. 3-hydroxypropionate transport via diffusion (extracellular to periplasm), encoded by OPABBGCH_02305 or OPABBGCH_02799 or OPABBGCH_01378 or OPABBGCH_03537.
- minocycline zwitterion [extracellular space] <-> minocycline zwitterion [periplasm]. Minocycline transport via diffusion (extracellular to periplasm), encoded by OPABBGCH_02305 or OPABBGCH_03537 or OPABBGCH_02799 or OPABBGCH_01378.
- doxorubicin [extracellular space] <-> doxorubicin [periplasm]. Doxorubicin transport via diffusion (extracellular to periplasm), encoded by OPABBGCH_02799 or OPABBGCH_01378 or OPABBGCH_02305 or OPABBGCH_03537.
- selenate [extracellular space] <-> selenate [periplasm]. selenate transport via diffusion (extracellular to periplasm), encoded by OPABBGCH_02305 or OPABBGCH_02799 or OPABBGCH_01378 or OPABBGCH_03537.
- methanol [extracellular space] <-> methanol [periplasm]. Methanol transport via diffusion (extracellular to periplasm), encoded by OPABBGCH_02799 or OPABBGCH_02305 or OPABBGCH_01378 or OPABBGCH_03537.
- tetracycline zwitterion [extracellular space] <-> tetracycline zwitterion [periplasm]. Tetracycline transport via diffusion (extracellular to periplasm), encoded by OPABBGCH_02799 or OPABBGCH_03537 or OPABBGCH_02305 or OPABBGCH_01378.
- chloramphenicol [extracellular space] <-> chloramphenicol [periplasm]. Chloramphenicol transport via diffusion (extracellular to periplasm), encoded by OPABBGCH_01378 or OPABBGCH_02799 or OPABBGCH_02305 or OPABBGCH_03537.
- L-alanyl-L-glutamate(1-) [extracellular space] <-> L-alanyl-L-glutamate(1-) [periplasm]. L-alanyl-L-glutamate transport via diffusion (extracellular to periplasm), encoded by OPABBGCH_02305 or OPABBGCH_03537 or OPABBGCH_02799 or OPABBGCH_01378.
- selenite(2-) [extracellular space] <-> selenite(2-) [periplasm]. selenite transport via diffusion (extracellular to periplasm), encoded by OPABBGCH_02305 or OPABBGCH_02799 or OPABBGCH_01378 or OPABBGCH_03537.
- D-tartrate(2-) [extracellular space] <-> D-tartrate(2-) [periplasm]. D-tartrate transport via diffusion (extracellular to periplasm), encoded by OPABBGCH_02305 or OPABBGCH_01378 or OPABBGCH_03537 or OPABBGCH_02799.
- biotinate [extracellular space] <-> biotinate [periplasm]. Biotin transport via diffusion (extracellular to periplasm), encoded by OPABBGCH_01378 or OPABBGCH_02305 or OPABBGCH_03537 or OPABBGCH_02799.
- hydroquinone O-beta-D-glucopyranoside [extracellular space] -> hydroquinone O-beta-D-glucopyranoside [periplasm]. arbutin transport via diffusion (extracellular to periplasm), encoded by OPABBGCH_01378 or OPABBGCH_02799 or OPABBGCH_02305 or OPABBGCH_03537.
- pyridoxal [extracellular space] <-> pyridoxal [periplasm]. pyridoxal transport via diffusion (extracellular), encoded by OPABBGCH_01378 or OPABBGCH_02799 or OPABBGCH_02305 or OPABBGCH_03537.
- pyridoxine [extracellular space] <-> pyridoxine [periplasm]. pyridoxine transport via diffusion (extracellular), encoded by OPABBGCH_01378 or OPABBGCH_02799 or OPABBGCH_02305 or OPABBGCH_03537.
- D-xylonate [extracellular space] <-> D-xylonate [periplasm]. D-xylonate transport via diffusion (extracellular), encoded by OPABBGCH_02305 or OPABBGCH_02799 or OPABBGCH_01378.
- pyridoxaminium(1+) [extracellular space] <-> pyridoxaminium(1+) [periplasm]. pyridoxamine transport via diffusion (extracellular), encoded by OPABBGCH_01378 or OPABBGCH_02799 or OPABBGCH_02305 or OPABBGCH_03537.
- pseudouridine [extracellular space] <-> pseudouridine [periplasm]. Pseudouridine transport via diffusion (extracellular to periplasm), encoded by OPABBGCH_02799 or OPABBGCH_02305 or OPABBGCH_01378 or OPABBGCH_03537.
- N,N'-diacetylchitobiose [extracellular space] <-> N,N'-diacetylchitobiose [periplasm]. chitobiose transport via diffusion (extracellular to periplasm), encoded by OPABBGCH_01378 or OPABBGCH_02799 or OPABBGCH_02305 or OPABBGCH_03537 or OPABBGCH_03143.
- (S)-carnitine [extracellular space] <-> (S)-carnitine [periplasm]. D-carnitine transport via diffusion (extracellular to periplasm), encoded by OPABBGCH_02305 or OPABBGCH_01378 or OPABBGCH_03537 or OPABBGCH_02799.
- cellobiose [extracellular space] <-> cellobiose [periplasm]. Cellobiose transport via diffusion (extracellular to periplasm), encoded by OPABBGCH_03537 or OPABBGCH_02305 or OPABBGCH_02799 or OPABBGCH_01378.
- 7H-purine-2,6,8-triol [extracellular space] <-> 7H-purine-2,6,8-triol [periplasm]. uric acid transport, encoded by OPABBGCH_01378 or OPABBGCH_03537 or OPABBGCH_02799 or OPABBGCH_02305.
- fluoride [periplasm] <-> fluoride [extracellular space]. Fluoride transport via diffusion, encoded by OPABBGCH_03537 or OPABBGCH_02799 or OPABBGCH_01378 or OPABBGCH_02305.
- L-cystine [extracellular space] <-> L-cystine [periplasm]. L cystine transport via diffusion extracellular to periplasm, encoded by OPABBGCH_02799 or OPABBGCH_03537 or OPABBGCH_02305 or OPABBGCH_01378.
- (-)-quinic acid [extracellular space] <-> (-)-quinic acid [periplasm]. Quinate transport via diffusion (extracellular to periplasm), encoded by OPABBGCH_01378 or OPABBGCH_02305 or OPABBGCH_03537 or OPABBGCH_02799.